One subsystem of Core_model_1_0_0_alpha (Subasree514/Flux_Simulations), a genome-scale metabolic model of an organism or community that the file does not name: 6 reactions.

reaction | equation | compartment | EC | gene rule | PMID
Arabinitol:oh_rad | D-Arabinitol + Hydroxyl Radical ⇌ Radicals from Arabinitol + H2O | cytoplasm | - | - | -
Arabinose:oh_rad | D-Arabinose + Hydroxyl Radical ⇌ Radicals from arabinose + H2O | cytoplasm | - | - | -
Fructose::oh_rad | Hydroxyl Radical + FRU ⇌ Radicals from fructose + H2O | cytoplasm | - | - | -
Galactose:oh_rad | Hydroxyl Radical + D-Gal ⇌ Radicals from galactose + H2O | peroxisome | - | - | -
Glucose:oh_rad | Glucose + Hydroxyl Radical ⇌ Radicals from glucose + H2O | nucleus | - | - | -
Sucrose with Hydroxyl,Vacuolar | Hydroxyl Radical + Sucrose ⇌ radicals from sucrose + H2O | vacuole | - | - | -

Subsystem: ROS:Sugar